# Thiamine metabolism - Synechocystis sp. PCC 6714
KEGG pathway syj00730
Organism: Synechocystis sp. PCC 6714 (Prokaryotes > Bacteria > Cyanobacteriota > Synechocystis)
The steps and any description are KEGG's general ones. This genome's genes are matched to them by orthology.
Class: Metabolism > Metabolism of cofactors and vitamins

Thiamine biosynthesis, archaea, AIR (+ NAD+) => TMP/TPP (module M00896, partly present):
(1) Glycine + NAD+ => ADP-5-ethyl-4-methylthiazole-2-carboxylate. Reaction R12026. No gene is listed for this step.
(2) ADP-5-ethyl-4-methylthiazole-2-carboxylate => 2-(2-Carboxy-4-methylthiazol-5-yl)ethyl phosphate. Reaction R10711. No gene is listed for this step.
(3) New starting compound: Aminoimidazole ribotide => 4-Amino-2-methyl-5-(phosphooxymethyl)pyrimidine. Aminoimidazole ribotide + S-Adenosyl-L-methionine <=> 4-Amino-2-methyl-5-(phosphooxymethyl)pyrimidine + 5'-Deoxyadenosine + L-Methionine + Formate + CO (R03472, EC 4.1.99.17). Catalysed by phosphomethylpyrimidine synthase: thiC (D082_09580).
(4) 4-Amino-2-methyl-5-(phosphooxymethyl)pyrimidine => 4-Amino-5-hydroxymethyl-2-methylpyrimidine diphosphate. Reaction R04509. No gene is listed for this step.
(5) 4-Amino-5-hydroxymethyl-2-methylpyrimidine diphosphate + 2-(2-Carboxy-4-methylthiazol-5-yl)ethyl phosphate => Thiamin monophosphate. 4-Amino-5-hydroxymethyl-2-methylpyrimidine diphosphate + 2-(2-Carboxy-4-methylthiazol-5-yl)ethyl phosphate <=> Thiamin monophosphate + Diphosphate + CO2 (R10712, EC 2.5.1.3). Catalysed by thiamine-phosphate pyrophosphorylase: thiE (D082_28120).
(6) Thiamin monophosphate => Thiamin diphosphate. ATP + Thiamin monophosphate <=> ADP + Thiamin diphosphate (R00617, EC 2.7.4.16). Catalysed by thiamine-monophosphate kinase: D082_17210.

Further reactions:
  1-Deoxy-D-xylulose 5-phosphate + Iminoglycine + Thiocarboxy-[sulfur-carrier protein] => 2-[(2R,5Z)-2-Carboxy-4-methylthiazol-5(2H)-ylidene]ethyl phosphate. 1-Deoxy-D-xylulose 5-phosphate + Iminoglycine + Thiocarboxy-[sulfur-carrier protein] <=> 2-[(2R,5Z)-2-Carboxy-4-methylthiazol-5(2H)-ylidene]ethyl phosphate + Sulfur-carrier protein + 2 H2O (R10247, EC 2.8.1.10). Catalysed by thiazole synthase: thiG (D082_17480).
  Thiamin monophosphate => Thiamine. Thiamin monophosphate + H2O <=> Thiamine + Orthophosphate (R02135, EC 3.1.3.100). Catalysed by ribosome biogenesis GTPase / thiamine phosphate phosphatase: engC (D082_27770).
  4-Amino-5-hydroxymethyl-2-methylpyrimidine diphosphate + 4-Methyl-5-(2-phosphooxyethyl)thiazole => Thiamin monophosphate. 4-Amino-5-hydroxymethyl-2-methylpyrimidine diphosphate + 4-Methyl-5-(2-phosphooxyethyl)thiazole <=> Diphosphate + Thiamin monophosphate (R03223, EC 2.5.1.3). Catalysed by thiamine-phosphate pyrophosphorylase: thiE.
  Thiamin diphosphate => Thiamin monophosphate. Thiamin diphosphate + H2O <=> Thiamin monophosphate + Orthophosphate (R00615, EC 3.6.1.-). Catalysed by ribosome biogenesis GTPase / thiamine phosphate phosphatase: engC.
  Thiamin diphosphate => Thiamin triphosphate. Thiamin diphosphate + ADP <=> Thiamin triphosphate + AMP (R11319, EC 2.7.4.3). Catalysed by adenylate kinase: adk (D082_07760), adk (D082_25100).
  D-Glyceraldehyde 3-phosphate + Pyruvate => 1-Deoxy-D-xylulose 5-phosphate. Pyruvate + D-Glyceraldehyde 3-phosphate <=> 1-Deoxy-D-xylulose 5-phosphate + CO2 (R05636, EC 2.2.1.7). Catalysed by 1-deoxy-D-xylulose-5-phosphate synthase: dxs (D082_23790).
  [Enzyme]-cysteine + L-Cysteine => [Enzyme]-S-sulfanylcysteine. [Enzyme]-cysteine + L-Cysteine <=> [Enzyme]-S-sulfanylcysteine + L-Alanine (R07460, EC 2.8.1.7). Catalysed by cysteine desulfurase: nifS (D082_15370), nifS (D082_16130).
